Path2Models BMID000000141132: genome-scale metabolic model of Acidithiobacillus ferrivorans SS3
Generated automatically from KEGG and MetaCyc with the SuBliMinaL Toolbox for the Path2Models project (PMID 24180668). The file also holds 1477 placeholder transport steps without genes, one for each metabolite, which are not listed.

The model has 1477 reactions, 2893 metabolites and 1146 genes. Metabolites by compartment: intracellular 1430, extracellular 1430, biomass 33.
The model assigns no subsystems; reactions are grouped by the KEGG pathway of their KEGG reaction, so a group may be only a fragment of its pathway. Arrows are two-way because the pipeline did not curate directions.

Subsystems (reactions, genes):
- Reactions with no subsystem: 563, 351
- Purine metabolism: 76, 88
- Pyrimidine metabolism: 54, 60
- Fatty acid biosynthesis: 44, 13
- Arginine and proline metabolism: 44, 50
- Glycolysis / Gluconeogenesis: 39, 66
- Cysteine and methionine metabolism: 39, 42
- Pyruvate metabolism: 33, 49
- Phenylalanine, tyrosine and tryptophan biosynthesis: 30, 43
- Amino sugar and nucleotide sugar metabolism: 29, 43
- Methane metabolism: 28, 67
- Glycine, serine and threonine metabolism: 26, 44
- Aminoacyl-tRNA biosynthesis: 26, 48
- Porphyrin and chlorophyll metabolism: 26, 35
- Citrate cycle (TCA cycle): 24, 22
- Valine, leucine and isoleucine biosynthesis: 24, 20
- Starch and sucrose metabolism: 23, 38
- One carbon pool by folate: 22, 18
- Nitrogen metabolism: 22, 34
- Carbon fixation in photosynthetic organisms: 21, 43
- Carbon fixation pathways in prokaryotes: 21, 39
- Ubiquinone and other terpenoid-quinone biosynthesis: 21, 21
- Alanine, aspartate and glutamate metabolism: 21, 33
- Glycerophospholipid metabolism: 21, 28
- Pantothenate and CoA biosynthesis: 20, 28
- Pentose phosphate pathway: 19, 37
- Glyoxylate and dicarboxylate metabolism: 19, 41
- Tyrosine metabolism: 18, 11
- Biotin metabolism: 18, 17
- Glutathione metabolism: 17, 23
- Lysine biosynthesis: 17, 26
- Folate biosynthesis: 17, 22
- Lipopolysaccharide biosynthesis: 16, 24
- Terpenoid backbone biosynthesis: 16, 22
- Vitamin B6 metabolism: 15, 10
- Fructose and mannose metabolism: 14, 21
- Peptidoglycan biosynthesis: 14, 20
- Phenylalanine metabolism: 13, 7
- Valine, leucine and isoleucine degradation: 12, 11
- Riboflavin metabolism: 12, 14
- Sulfur metabolism: 11, 20
- Histidine metabolism: 11, 26
- Thiamine metabolism: 11, 14
- Nicotinate and nicotinamide metabolism: 11, 12
- Galactose metabolism: 10, 13
- Butanoate metabolism: 9, 16
- Tryptophan metabolism: 8, 4
- Streptomycin biosynthesis: 8, 16
- Benzoate degradation: 8, 4
- Biosynthesis of unsaturated fatty acids: 7, 8
- Selenocompound metabolism: 7, 9
- Inositol phosphate metabolism: 6, 7
- Propanoate metabolism: 6, 8
- Chlorocyclohexane and chlorobenzene degradation: 6, 2
- Taurine and hypotaurine metabolism: 6, 8
- D-Glutamine and D-glutamate metabolism: 6, 16
- Toluene degradation: 6, 4
- Lipoic acid metabolism: 6, 4
- Fatty acid degradation: 5, 5
- C5-Branched dibasic acid metabolism: 5, 8
- Sesquiterpenoid and triterpenoid biosynthesis: 5, 4
- Cyanoamino acid metabolism: 4, 5
- Glucosinolate biosynthesis: 4, 3
- Polyketide sugar unit biosynthesis: 4, 10
- Glycerolipid metabolism: 4, 9
- Carotenoid biosynthesis: 4, 2
- Pentose and glucuronate interconversions: 3, 7
- beta-Alanine metabolism: 3, 8
- Isoquinoline alkaloid biosynthesis: 3, 6
- Butirosin and neomycin biosynthesis: 3, 5
- Chloroalkane and chloroalkene degradation: 3, 6
- Steroid biosynthesis: 3, 2
- Retinol metabolism: 3, 3
- Styrene degradation: 3, 1
- alpha-Linolenic acid metabolism: 3, 1
- Ascorbate and aldarate metabolism: 2, 3
- Novobiocin biosynthesis: 2, 7
- Tropane, piperidine and pyridine alkaloid biosynthesis: 2, 4
- Fluorobenzoate degradation: 2, 1
- D-Alanine metabolism: 2, 4
- Naphthalene degradation: 2, 2
- Fatty acid elongation: 2, 2
- Ether lipid metabolism: 2, 1
- Sphingolipid metabolism: 2, 1
- Dioxin degradation: 2, 1
- Benzoxazinoid biosynthesis: 1, 4
- Biosynthesis of vancomycin group antibiotics: 1, 2
- Tetracycline biosynthesis: 1, 4
- Aflatoxin biosynthesis: 1, 4
- Arachidonic acid metabolism: 1, 2
- Zeatin biosynthesis: 1, 1
- Atrazine degradation: 1, 1
- Biosynthesis of ansamycins: 1, 1
- Nitrotoluene degradation: 1, 1
- Linoleic acid metabolism: 1, 1
- Polycyclic aromatic hydrocarbon degradation: 1, 0
- Biosynthesis of type II polyketide products: 1, 2
- Caprolactam degradation: 1, 0
- Xylene degradation: 1, 1
- Lysine degradation: 1, 1
- Aminobenzoate degradation: 1, 1

Biomass reaction BIOMASS_REACTION: glycine + L-tyrosine zwitterion + L-aspartate(1-) + L-lysinium(1+) + L-threonine zwitterion + L-isoleucine zwitterion + L-leucine zwitterion + L-valine zwitterion + L-argininium(1+) + L-asparagine zwitterion + glutamate(1-) + L-glutamine zwitterion + L-proline + L-histidine zwitterion + L-alanine zwitterion + L-serine + L-cysteine zwitterion + L-methionine zwitterion + L-phenylalanine + L-tryptophan zwitterion + AMP + GMP(3-) + CMP + UMP(2-) + dAMP + dGMP(2-) + dCMP(2-) + dTMP + glycogen + ATP => ADP + phosphate + biomass